Pathway: Aminobenzoate degradation - Dietzia sp. oral taxon 368
KEGG pathway dit00627
Organism: Dietzia sp. oral taxon 368 (Prokaryotes > Bacteria > Actinomycetota > Dietzia)
Genes are placed on KEGG's reference pathway by orthology. The organism may not use every step.
Class: Metabolism > Xenobiotics biodegradation and metabolism

Reactions:
* Benzoyl phosphate => Benzoate. Benzoyl phosphate + H2O <=> Benzoate + Orthophosphate (R01421, EC 3.6.1.7). Catalysed by acylphosphatase: C3V38_15100.
* Crotonoyl-CoA => (S)-3-Hydroxybutanoyl-CoA. (S)-3-Hydroxybutanoyl-CoA <=> Crotonoyl-CoA + H2O (R03026, EC 4.2.1.17). Catalysed by enoyl-CoA hydratase: C3V38_09860.
* Thiobenzamide => Thiobenzamide S-oxide. Thiobenzamide + Oxygen + NADPH + H+ <=> Thiobenzamide S-oxide + NADP+ + H2O (R07836, EC 1.14.13.-). Catalysed by monooxygenase: C3V38_05480.
* Thiobenzamide S-oxide => Thiobenzamide S,S-dioxide. Thiobenzamide S-oxide + NADPH + H+ + Oxygen <=> Thiobenzamide S,S-dioxide + NADP+ + H2O (R07837, EC 1.14.13.-). Catalysed by monooxygenase: C3V38_05480.
* Benzamide => Benzoate. Benzamide + H2O <=> Benzoate + Ammonia (R05590, EC 3.5.1.4). Catalysed by amidase: C3V38_01200, C3V38_08890, C3V38_13565.
